Aminobenzoate degradation in Mycolicibacterium mucogenicum DSM 44124
Subsystem of 1226753.6 (emmamglass/ProbioticsAndWomensHealth), a genome-scale metabolic model of Mycolicibacterium mucogenicum DSM 44124. It holds 13 reactions and 30 genes.
The model file names no subsystems; reactions are grouped by the subsystem or pathway that their identifiers have in BiGG, VMH, KEGG or MetaCyc, so a group may be only a fragment of its pathway.
Identifiers like myn:MyAD_04355 are KEGG genes, often of other species, which seem to stand in for this genome's matching genes.

1. benzamide hydro-lyase, EC 4.2.1.84
   Cyanobenzene + H2O ⇌ Benzamide  (cytosol)
   Genes: myn:MyAD_04355 or shy:SHJG_0832

2. Acylamide aminohydrolase, EC 3.5.1.4
   Benzamide + H2O → NH3 + Benzoate  (cytosol)
   Genes: lagg:B0E33_10030 or mcb:Mycch_2884 or msa:Mycsm_04812 or fbt:D770_25305 or mrh:MycrhN_5775 or mrh:MycrhN_4343 or mvq:MYVA_1393

3. 5-carboxyvanillate 5-carboxy-lyase (vanillate-forming)
   4-Hydroxy-5-methoxy-1,3-benzenedicarboxylate + H+ → CO2 + Vanillate  (cytosol)
   Genes: syn:slr0619 or alb:AEB_P2541 or rdi:CMV14_14525

4. vanillate:oxygen oxidoreductase (demethylating), EC 1.14.13.82
   Vanillate + NADH + O2 + H+ → Formaldehyde + Protocatechuate + H2O + NAD  (cytosol)
   Genes: lcp:LC55x_5412 or pmad:BAY61_02510 or bmk:DM80_3366 or csa:Csal_0343 or lab:LA76x_0681 or aza:AZKH_p0314

5. vanillin:NAD oxidoreductase, EC 1.2.1.67
   Vanillin + H2O + NAD ⇌ NADH + 2 H+ + Vanillate  (cytosol)
   Genes: phr:C6569_00880

6. rxn07627, EC 1.14.13.-
   Thiobenzamide + NADPH + O2 + H+ ⇌ Thiobenzamide S-oxide + H2O + NADP  (cytosol)
   Genes: acd:AOLE_09490 or rey:O5Y_23130 or myv:G155_28860 or rav:AAT18_01850 or mdx:BTO20_08650

7. rxn07628, EC 1.14.13.-
   Thiobenzamide S-oxide + NADPH + O2 + H+ ⇌ Thiobenzamide S,S-dioxide + H2O + NADP  (cytosol)
   Genes: acd:AOLE_09490 or rey:O5Y_23130 or myv:G155_28860 or rav:AAT18_01850 or mdx:BTO20_08650

8. Benzoyl phosphate phosphohydrolase, EC 3.6.1.7
   Benzoyl phosphate + H2O → Phosphate + H+ + Benzoate  (cytosol)
   Genes: pecq:AD017_30410 or mhib:MHIB_20870

9. 4-Nitrophenylphosphatase, EC 3.1.3.1, 3.1.3.2, 3.1.3.41
   4-Nitrophenyl phosphate + H2O ⇌ PNP + Phosphate  (cytosol)
   Genes: cag:Cagg_2607

10. nitrosobenzene:NADP+ oxidoreductase, EC 1.7.1.-
   Nitrobenzol + NADPH + H+ ⇌ Nitrosobenzene + H2O + NADP  (cytosol)
   Genes: ag:AAK26512

11. hydroxylaminobenzene:NADP+ oxidoreductase, EC 1.7.1.-
   NADPH + H+ + Nitrosobenzene ⇌ N-Hydroxyarylamine + NADP  (cytosol)
   Genes: ag:AAK26512

12. (S)-2-Hydroxy-2-Phenylacetate:Acceptor 2-Oxidoreductase, EC 1.1.99.31
   (S)-Mandelate + FMN ⇌ FMNH2 + Benzoylformate  (cytosol)
   Genes: bhm:D558_0941

13. rxn07541, EC 1.7.1.-
   o-Nitrobenzoate + 2 NADPH + 2 H+ ⇌ o-Hydroxylaminobenzoate + H2O + 2 NADP  (cytosol)
   Genes: ag:BAF56676

Genes: lcp:LC55x_5412, pmad:BAY61_02510, bmk:DM80_3366, csa:Csal_0343, lab:LA76x_0681, aza:AZKH_p0314, myn:MyAD_04355, shy:SHJG_0832, syn:slr0619, alb:AEB_P2541, rdi:CMV14_14525, lagg:B0E33_10030, mcb:Mycch_2884, msa:Mycsm_04812, fbt:D770_25305, mrh:MycrhN_5775, mrh:MycrhN_4343, mvq:MYVA_1393, acd:AOLE_09490, rey:O5Y_23130, myv:G155_28860, rav:AAT18_01850, mdx:BTO20_08650, pecq:AD017_30410, mhib:MHIB_20870, cag:Cagg_2607, ag:AAK26512, bhm:D558_0941, phr:C6569_00880, ag:BAF56676